Path2Models BMID000000142761: Riboflavin metabolism
Organism: Streptococcus pyogenes MGAS1882
4 reactions and 2 genes.
The model assigns no subsystems; reactions are grouped by the KEGG pathway of their KEGG reaction, so a group may be only a fragment of its pathway. Arrows are two-way because the pipeline did not curate directions.

reaction | equation | compartment | EC | gene rule | PMID
ATP:FMN adenylyltransferase | H(+) + ATP + flavin mononucleotide ⇌ diphosphate(3-) + FAD | intracellular | 2.7.7.2 | MGAS1882_0952 | -
riboflavin-5-phosphate phosphohydrolase (acid optimum) | H2O + flavin mononucleotide ⇌ riboflavin + phosphate | intracellular | 3.1.3.-, 3.1.3.2 | MGAS1882_0833 | -
ATP:riboflavin 5'-phosphotransferase | H(+) + flavin mononucleotide + ADP ⇌ riboflavin + ATP | intracellular | 2.7.1.26 | MGAS1882_0952 | -
CTP:riboflavin 5'-phosphotransferase | H(+) + CDP + flavin mononucleotide ⇌ riboflavin + CTP(3-) | intracellular | 2.7.1.161 | MGAS1882_0952 | -